SRR9205543.asm1 (Gibbons-Lab/2021_microbiome_course_data): Arginine and proline metabolism
Organism: an organism or community that the file does not name
31 reactions and 19 genes.
The model file names no subsystems; reactions are grouped by the subsystem or pathway that their identifiers have in BiGG, VMH, KEGG or MetaCyc, so a group may be only a fragment of its pathway.

- N-Acetyl-L-glutamate + ATP → N-Acetyl-L-glutamyl 5-phosphate + ADP in the cytosol. Acetylglutamate kinase (EC 2.7.2.8), encoded by k141_88_82.
- N-Acetyl-L-glutamate 5-semialdehyde + NADP+ + Phosphate ⇌ N-Acetyl-L-glutamyl 5-phosphate + H+ + NADPH in the cytosol. N-acetyl-g-glutamyl-phosphate reductase (EC 1.2.1.38), encoded by k141_29_242.
- N2-Acetyl-L-ornithine + H2O → Acetate + Ornithine in the cytosol. Acetylornithine deacetylase (EC 3.5.1.14, 3.5.1.16), encoded by k141_88_197.
- Carbamoyl phosphate + Ornithine ⇌ L-Citrulline + H+ + Phosphate in the cytosol. Ornithine carbamoyltransferase (EC 2.1.3.3), encoded by k141_29_281.
- L-Aspartate + ATP + L-Citrulline → AMP + N(omega)-(L-Arginino)succinate + H+ + Diphosphate in the cytosol. Argininosuccinate synthase (EC 6.3.4.5), encoded by k141_29_241 or k141_29_264.
- N(omega)-(L-Arginino)succinate ⇌ L-Arginine + Fumarate in the cytosol. Argininosuccinate lyase (EC 4.3.2.1), encoded by k141_29_264.
- L-Arginine + H+ → Agmatine + CO2 in the cytosol. Arginine decarboxylase (EC 4.1.1.19), encoded by k141_88_81.
- L-Arginine + Pyruvate ⇌ 2-Oxoarginine + L-Alanine in the cytosol. L Arginine pyruvate transaminase (EC 2.6.1.84), encoded by k141_29_185.
- 2-Oxoarginine + H+ → CO2 + 4-Guanidinobutanal in the cytosol. Oxoarginine decarboxylase (EC 4.1.1.75), no gene assigned.
- 4-Guanidinobutanal + H2O + NAD+ → 4 Guanidinobutanoate + 2 H+ + NADH in the cytosol. 4 Guanidinobutanoate (EC 1.2.1.54), no gene assigned.
- 4 Guanidinobutanoate + H2O → 4-Aminobutanoate + Urea in the cytosol. 4-Guanidinobutanoate amidinohydrolase (EC 3.5.3.7), no gene assigned.
- 4-Aminobutanoate + 2-Oxoglutarate → L-Glutamate + Succinic semialdehyde in the cytosol. 4-aminobutyrate transaminase (EC 2.6.1.19), encoded by k141_29_243.
- N2-Acetyl-L-ornithine + 2-Oxoglutarate ⇌ N-Acetyl-L-glutamate 5-semialdehyde + L-Glutamate in the cytosol. Acetylornithine transaminase (EC 2.6.1.11), encoded by k141_29_243.
- N-Acetyl-L-glutamate 5-semialdehyde + H2O → Acetate + L-Glutamate 5-semialdehyde in the cytosol. N-acetylornithine deacetylase, encoded by k141_88_197.
- L-Glutamate 5-semialdehyde → 1-Pyrroline-5-carboxylate + H2O + H+ in the cytosol. L-glutamate 5-semialdehyde dehydratase (spontaneous), spontaneous (no gene).
- 1-Pyrroline-5-carboxylate + 2 H+ + NADPH → NADP+ + L-Proline in the cytosol. Pyrroline-5-carboxylate reductase (EC 1.5.1.2), encoded by k141_29_244.
- 1-Pyrroline-5-carboxylate + 2 H+ + NADH → NAD+ + L-Proline in the cytosol. Pyrroline-5-carboxylate reductase(nadh) (EC 1.5.1.2, 1.5.99.8), encoded by k141_29_244.
- 2-Oxoglutarate + Ornithine ⇌ L-Glutamate 5-semialdehyde + L-Glutamate in the cytosol. Ornithine transaminase (EC 2.6.1.13), encoded by k141_29_243.
- ATP + L-Glutamate → ADP + L-Glutamate 5-phosphate in the cytosol. Glutamate 5-kinase (EC 2.7.2.11), encoded by k141_29_277 or k141_29_278.
- L-Glutamate 5-phosphate + H+ + NADPH → L-Glutamate 5-semialdehyde + NADP+ + Phosphate in the cytosol. Glutamate-5-semialdehyde dehydrogenase (EC 1.2.1.41), encoded by k141_29_278.
- L-Glutamate 5-phosphate + H+ + NADH → L-Glutamate 5-semialdehyde + NAD+ + Phosphate in the cytosol. Glutamate 5 semialdehyde dehydrogenase (EC 1.2.1.41), encoded by k141_29_278.
- H2O + L-Prolinylglycine → Glycine + L-Proline in the cytosol. Aminopeptidase (pro-gly), encoded by k141_29_19 or k141_71_100.
- L-Arginine + H+ → Agmatine + CO2 in the periplasm. Arginine decarboxylase (EC 4.1.1.19), encoded by k141_88_81.
- 2 ATP + L-Glutamine + H2O + Bicarbonate → 2 ADP + Carbamoyl phosphate + L-Glutamate + 2 H+ + Phosphate in the cytosol. Carbamoyl-phosphate synthase (glutamine-hydrolysing) (EC 6.3.5.5), encoded by k141_68_15 or k141_6_96 or k141_6_97 or (k141_68_15 and k141_6_97) or (k141_6_96 and k141_6_97).
- L 1 Pyrroline 3 hydroxy 5 carboxylate + 2 H+ + NADPH ⇌ Trans 4 Hydroxy L proline + NADP+ in the cytosol. L hydroxyproline reductase  NADP (EC 1.5.1.12, 1.5.1.2), no gene assigned.
- 5-Methylthio-D-ribose + ATP → 5-Methylthio-5-deoxy-D-ribose 1-phosphate + ADP + H+ in the cytosol. 5-methylthioribose kinase (EC 2.7.1.100), no gene assigned.
- 5-Methylthio-5-deoxy-D-ribose 1-phosphate ⇌ 5-Methylthio-5-deoxy-D-ribulose 1-phosphate in the cytosol. 5-methylthioribose-1-phosphate isomerase (EC 5.3.1.23), no gene assigned.
- 5-Methylthio-5-deoxy-D-ribulose 1-phosphate → 2,3-diketo-5-methylthio-1-phosphopentane + H2O in the cytosol. 5-Methylthio-5-deoxy-D-ribulose 1-phosphate dehydratase (EC 4.2.1.109), no gene assigned.
- 2-Oxoglutarate + Putrescine → 4-Aminobutanal + L-Glutamate in the cytosol. Putrescine Transaminase (EC 2.6.1.29, 2.6.1.82), encoded by k141_23_315.
- L 1 Pyrroline 3 hydroxy 5 carboxylate + 2 H2O + NADP+ → L erythro 4 Hydroxyglutamate + H+ + NADPH in the cytosol. PY5CDHE, no gene assigned.
- 2-Oxoglutarate + L erythro 4 Hydroxyglutamate → 4 Hydroxy 2 oxoglutarate + L-Glutamate in the cytosol. L erythro 4 Hydroxyglutamate2 oxoglutarate aminotransferase (EC 2.6.1.23), encoded by k141_23_300 or k141_29_185.